A KEGG organism pathway
Organism: Raineyella fluvialis (Prokaryotes > Bacteria > Actinomycetota > Raineyella)
Genes are placed on KEGG's reference pathway by orthology. The organism may not use every step.

Reaction sequence 1 (genes listed for only part of it):
(1) Catechol => 2-Hydroxymuconate semialdehyde. Catechol + Oxygen <=> 2-Hydroxymuconate semialdehyde (R00816, EC 1.13.11.2). Catalysed by catechol 2,3-dioxygenase: Rai3103_12600, Rai3103_14530.
(2) 2-Hydroxymuconate semialdehyde => 2-Hydroxymuconate. 2-Hydroxymuconate semialdehyde + NAD+ + H2O <=> 2-Hydroxymuconate + NADH + H+ (R02762, EC 1.2.1.85). Catalysed by aminomuconate-semialdehyde/2-hydroxymuconate-6-semialdehyde dehydrogenase: Rai3103_12630.
(3) 2-Hydroxymuconate <=> gamma-Oxalocrotonate (R03966, EC 5.3.2.6). Catalysed by 4-oxalocrotonate tautomerase: Rai3103_12625.
(4) gamma-Oxalocrotonate => 2-Hydroxy-2,4-pentadienoate. gamma-Oxalocrotonate <=> 2-Hydroxy-2,4-pentadienoate + CO2 (R02602, EC 4.1.1.77). Catalysed by 2-oxo-3-hexenedioate decarboxylase: Rai3103_12620.
* Alternative to steps 2-4: 2-Hydroxymuconate semialdehyde => 2-Hydroxy-2,4-pentadienoate. 2-Hydroxy-2,4-pentadienoate + Formate <=> 2-Hydroxymuconate semialdehyde + H2O (R02604, EC 3.7.1.9). Catalysed by 2-hydroxymuconate-semialdehyde hydrolase: Rai3103_08985, Rai3103_16615.
(5) 2-Hydroxy-2,4-pentadienoate => 4-Hydroxy-2-oxopentanoate. 2-Hydroxy-2,4-pentadienoate + H2O <=> 4-Hydroxy-2-oxopentanoate (R02601, EC 4.2.1.80). Catalysed by 2-keto-4-pentenoate hydratase: Rai3103_12615.
(6) 4-Hydroxy-2-oxopentanoate => Pyruvate + Acetaldehyde. Acetaldehyde + Pyruvate <=> 4-Hydroxy-2-oxopentanoate (R00750, EC 4.1.3.39). Catalysed by 4-hydroxy 2-oxovalerate aldolase: dmpG (Rai3103_00290).
(7) Acetaldehyde => Acetyl-CoA. Acetaldehyde + CoA + NAD+ <=> Acetyl-CoA + NADH + H+ (R00228, EC 1.2.1.10). Catalysed by acetaldehyde dehydrogenase: Rai3103_00285.
(8) New starting compound: 4-Methylcatechol => 2-Hydroxy-5-methyl-cis,cis-muconic semialdehyde. 4-Methylcatechol + Oxygen <=> 2-Hydroxy-5-methyl-cis,cis-muconic semialdehyde (R05295, EC 1.13.11.2). Catalysed by catechol 2,3-dioxygenase: Rai3103_12600, Rai3103_14530.
(9) 2-Hydroxy-5-methyl-cis,cis-muconic semialdehyde => 2-Hydroxy-5-methyl-cis,cis-muconate. 2-Hydroxy-5-methyl-cis,cis-muconic semialdehyde + NAD+ + H2O <=> 2-Hydroxy-5-methyl-cis,cis-muconate + NADH + H+ (R05353, EC 1.2.1.85). Catalysed by aminomuconate-semialdehyde/2-hydroxymuconate-6-semialdehyde dehydrogenase: Rai3103_12630.
(10) 2-Hydroxy-5-methyl-cis,cis-muconate <=> 2-Oxo-5-methyl-cis-muconate (R05389, EC 5.3.2.6). Catalysed by 4-oxalocrotonate tautomerase: Rai3103_12625.
(11) 2-Oxo-5-methyl-cis-muconate => 2-Hydroxy-cis-hex-2,4-dienoate. 2-Oxo-5-methyl-cis-muconate <=> 2-Hydroxy-cis-hex-2,4-dienoate + CO2 (R05374, EC 4.1.1.77). Catalysed by 2-oxo-3-hexenedioate decarboxylase: Rai3103_12620.
* Alternative to steps 9-11: 2-Hydroxy-5-methyl-cis,cis-muconic semialdehyde => 2-Hydroxy-cis-hex-2,4-dienoate. 2-Hydroxy-5-methyl-cis,cis-muconic semialdehyde + H2O <=> Formate + 2-Hydroxy-cis-hex-2,4-dienoate (R05865, EC 3.7.1.9). Catalysed by 2-hydroxymuconate-semialdehyde hydrolase: Rai3103_08985, Rai3103_16615.
(12) 2-Hydroxy-cis-hex-2,4-dienoate => 4-Hydroxy-2-oxohexanoic acid. Reaction R05864. No gene is listed for this step.
(13) 4-Hydroxy-2-oxohexanoic acid => Pyruvate + Propanal. Reaction R05298. No gene is listed for this step.
(14) Propanal => Propanoyl-CoA. Reaction R09097. No gene is listed for this step.

Reaction sequence 2 (genes listed for only part of it):
(1) trans-Cinnamate => cis-3-(3-Carboxyethenyl)-3,5-cyclohexadiene-1,2-diol. trans-Cinnamate + Oxygen + NADH + H+ <=> cis-3-(3-Carboxyethenyl)-3,5-cyclohexadiene-1,2-diol + NAD+ (R06783, EC 1.14.12.19). Catalysed by 3-phenylpropionate/trans-cinnamate dioxygenase ferredoxin reductase component: Rai3103_09215, Rai3103_14305; 3-phenylpropionate/trans-cinnamate dioxygenase subunit alpha: Rai3103_07630; 3-phenylpropionate/trans-cinnamate dioxygenase ferredoxin component: Rai3103_07610.
(2) cis-3-(3-Carboxyethenyl)-3,5-cyclohexadiene-1,2-diol => trans-2,3-Dihydroxycinnamate. Reaction R06785. No gene is listed for this step.
(3) From the substrate of step 1: trans-Cinnamate => trans-3-Hydroxycinnamate. Reaction R06781. No gene is listed for this step.
(4) trans-3-Hydroxycinnamate => trans-2,3-Dihydroxycinnamate. trans-3-Hydroxycinnamate + Oxygen + NADH + H+ <=> trans-2,3-Dihydroxycinnamate + H2O + NAD+ (R06787, EC 1.14.13.127). Catalysed by 3-(3-hydroxy-phenyl)propionate hydroxylase: Rai3103_02130, Rai3103_08995.
(5) trans-2,3-Dihydroxycinnamate => 2-Hydroxy-6-ketononatrienedioate. trans-2,3-Dihydroxycinnamate + Oxygen <=> 2-Hydroxy-6-ketononatrienedioate (R06788, EC 1.13.11.16). Catalysed by 2,3-dihydroxyphenylpropionate 1,2-dioxygenase: Rai3103_02135, Rai3103_07640.
(6) 2-Hydroxy-6-ketononatrienedioate => 2-Hydroxy-2,4-pentadienoate. 2-Hydroxy-6-ketononatrienedioate + H2O <=> 2-Hydroxy-2,4-pentadienoate + Fumarate (R06789, EC 3.7.1.14). Catalysed by 2-hydroxy-6-oxonona-2,4-dienedioate hydrolase: Rai3103_07600.
(7) 2-Hydroxy-2,4-pentadienoate => 4-Hydroxy-2-oxopentanoate. Reaction R02601 (Rai3103_12615), as in step 5 of reaction sequence 1.
(8) 4-Hydroxy-2-oxopentanoate => Acetaldehyde. Reaction R00750 (dmpG), as in step 6 of reaction sequence 1.
(9) Acetaldehyde => Acetyl-CoA. Reaction R00228 (Rai3103_00285), as in step 7 of reaction sequence 1.

Further reactions:
* Benzoate => (1R,6S)-1,6-Dihydroxycyclohexa-2,4-diene-1-carboxylate. Benzoate + NADH + H+ + Oxygen <=> (1R,6S)-1,6-Dihydroxycyclohexa-2,4-diene-1-carboxylate + NAD+ (R05621, EC 1.14.12.10). Catalysed by benzoate/toluate 1,2-dioxygenase subunit beta: benB (Rai3103_09960); benzoate/toluate 1,2-dioxygenase reductase component: Rai3103_09955.
* Toluate => cis-1,2-Dihydroxy-4-methylcyclohexa-3,5-diene-1-carboxylate. Toluate + Oxygen + NADH + H+ <=> cis-1,2-Dihydroxy-4-methylcyclohexa-3,5-diene-1-carboxylate + NAD+ (R05290, EC 1.14.12.-). Catalysed by benzoate/toluate 1,2-dioxygenase subunit beta: benB; benzoate/toluate 1,2-dioxygenase reductase component: Rai3103_09955.
* o-Toluate => 1,2-Dihydroxy-6-methylcyclohexa-3,5-dienecarboxylate. o-Toluate + Oxygen + NADH + H+ <=> 1,2-Dihydroxy-6-methylcyclohexa-3,5-dienecarboxylate + NAD+ (R05428, EC 1.14.12.-). Catalysed by benzoate/toluate 1,2-dioxygenase subunit beta: benB; benzoate/toluate 1,2-dioxygenase reductase component: Rai3103_09955.
* m-Methylbenzoate => 1,6-Dihydroxy-5-methylcyclohexa-2,4-dienecarboxylate. m-Methylbenzoate + NADH + Oxygen + H+ <=> 1,6-Dihydroxy-5-methylcyclohexa-2,4-dienecarboxylate + NAD+ (R05665, EC 1.14.12.-). Catalysed by benzoate/toluate 1,2-dioxygenase subunit beta: benB; benzoate/toluate 1,2-dioxygenase reductase component: Rai3103_09955.
* 2-Oxo-2,3-dihydrofuran-5-acetate => 3-Oxoadipate. 2-Oxo-2,3-dihydrofuran-5-acetate + H2O <=> 3-Oxoadipate (R02991, EC 3.1.1.24). Catalysed by 3-oxoadipate enol-lactonase: Rai3103_01645.
* Benzene => Phenol. Benzene + Oxygen + NADH + H+ <=> Phenol + NAD+ + H2O (R10042, EC 1.14.13.244). Catalysed by phenol/toluene 2-monooxygenase (NADH) P3/A3: Rai3103_07185; phenol/toluene 2-monooxygenase (NADH) P1/A1: Rai3103_07195; phenol/toluene 2-monooxygenase (NADH) P2/A2: Rai3103_07190; phenol/toluene 2-monooxygenase (NADH) P5/A5: Rai3103_07175.
* Phenol => Catechol. Phenol + Oxygen + NADH + H+ <=> Catechol + NAD+ + H2O (R10043, EC 1.14.13.244). Catalysed by phenol/toluene 2-monooxygenase (NADH) P3/A3: Rai3103_07185; phenol/toluene 2-monooxygenase (NADH) P1/A1: Rai3103_07195; phenol/toluene 2-monooxygenase (NADH) P2/A2: Rai3103_07190; phenol/toluene 2-monooxygenase (NADH) P5/A5: Rai3103_07175.
* Succinate + 2-Hydroxy-2,4-pentadienoate => 2-Hydroxy-6-oxonona-2,4-diene-1,9-dioate. 2-Hydroxy-2,4-pentadienoate + Succinate <=> 2-Hydroxy-6-oxonona-2,4-diene-1,9-dioate + H2O (R02603, EC 3.7.1.14). Catalysed by 2-hydroxy-6-oxonona-2,4-dienedioate hydrolase: Rai3103_07600.
* Toluate => cis-1,2-Dihydroxy-4-methylcyclohexa-3,5-diene-1-carboxylate. Toluate + Oxygen + NADPH + H+ <=> cis-1,2-Dihydroxy-4-methylcyclohexa-3,5-diene-1-carboxylate + NADP+ (R05291, EC 1.14.12.-). Catalysed by benzoate/toluate 1,2-dioxygenase subunit beta: benB; benzoate/toluate 1,2-dioxygenase reductase component: Rai3103_09955.
* 2-Carboxy-2,5-dihydro-5-oxofuran-2-acetate => 2-Oxo-2,3-dihydrofuran-5-acetate. 2-Carboxy-2,5-dihydro-5-oxofuran-2-acetate <=> 2-Oxo-2,3-dihydrofuran-5-acetate + CO2 (R03470, EC 4.1.1.44). Catalysed by 4-carboxymuconolactone decarboxylase: Rai3103_10470.
* 4-Hydroxybenzoate => 3,4-Dihydroxybenzoate. 4-Hydroxybenzoate + Oxygen + NADPH + H+ <=> 3,4-Dihydroxybenzoate + NADP+ + H2O (R01298, EC 1.14.13.2). Catalysed by p-hydroxybenzoate 3-monooxygenase: Rai3103_09035, Rai3103_09195.
* Benzoate => (1R,6S)-1,6-Dihydroxycyclohexa-2,4-diene-1-carboxylate. Benzoate + NADPH + H+ + Oxygen <=> (1R,6S)-1,6-Dihydroxycyclohexa-2,4-diene-1-carboxylate + NADP+ (R05622, EC 1.14.12.10). Catalysed by benzoate/toluate 1,2-dioxygenase subunit beta: benB; benzoate/toluate 1,2-dioxygenase reductase component: Rai3103_09955.
* 2,3-Dihydroxytoluene => 2-Hydroxy-6-keto-2,4-heptadienoate. 2,3-Dihydroxytoluene + Oxygen <=> 2-Hydroxy-6-keto-2,4-heptadienoate (R04089, EC 1.13.11.2). Catalysed by catechol 2,3-dioxygenase: Rai3103_12600, Rai3103_14530.
* Toluene => o-Cresol. Toluene + Oxygen + NADH + H+ <=> o-Cresol + NAD+ + H2O (R03560, EC 1.14.13.243). Catalysed by phenol/toluene 2-monooxygenase (NADH) P3/A3: Rai3103_07185; phenol/toluene 2-monooxygenase (NADH) P1/A1: Rai3103_07195; phenol/toluene 2-monooxygenase (NADH) P2/A2: Rai3103_07190; phenol/toluene 2-monooxygenase (NADH) P5/A5: Rai3103_07175.
* o-Cresol => 2,3-Dihydroxytoluene. o-Cresol + Oxygen + NADH + H+ <=> 2,3-Dihydroxytoluene + NAD+ + H2O (R03608, EC 1.14.13.243). Catalysed by phenol/toluene 2-monooxygenase (NADH) P3/A3: Rai3103_07185; phenol/toluene 2-monooxygenase (NADH) P1/A1: Rai3103_07195; phenol/toluene 2-monooxygenase (NADH) P2/A2: Rai3103_07190; phenol/toluene 2-monooxygenase (NADH) P5/A5: Rai3103_07175.
* 3-Vinylcatechol => 2-Hydroxy-6-oxoocta-2,4,7-trienoate. 3-Vinylcatechol + Oxygen <=> 2-Hydroxy-6-oxoocta-2,4,7-trienoate (R05404, EC 1.13.11.2). Catalysed by catechol 2,3-dioxygenase: Rai3103_12600, Rai3103_14530.
* 2-Hydroxy-6-oxoocta-2,4,7-trienoate => Acrylic acid + 2-Hydroxy-2,4-pentadienoate. 2-Hydroxy-6-oxoocta-2,4,7-trienoate + H2O <=> 2-Hydroxy-2,4-pentadienoate + Acrylic acid (R05362, EC 3.7.1.9). Catalysed by 2-hydroxymuconate-semialdehyde hydrolase: Rai3103_08985, Rai3103_16615.
* 3-(3-Hydroxyphenyl)propanoic acid => 3-(2,3-Dihydroxyphenyl)propanoate. 3-(3-Hydroxyphenyl)propanoic acid + Oxygen + NADH + H+ <=> 3-(2,3-Dihydroxyphenyl)propanoate + H2O + NAD+ (R06786, EC 1.14.13.127). Catalysed by 3-(3-hydroxy-phenyl)propionate hydroxylase: Rai3103_02130, Rai3103_08995.
* 3-(2,3-Dihydroxyphenyl)propanoate => 2-Hydroxy-6-oxonona-2,4-diene-1,9-dioate. 3-(2,3-Dihydroxyphenyl)propanoate + Oxygen <=> 2-Hydroxy-6-oxonona-2,4-diene-1,9-dioate (R04376, EC 1.13.11.16). Catalysed by 2,3-dihydroxyphenylpropionate 1,2-dioxygenase: Rai3103_02135, Rai3103_07640.
* Phenylpropanoate => cis-3-(Carboxy-ethyl)-3,5-cyclo-hexadiene-1,2-diol. Phenylpropanoate + Oxygen + NADH + H+ <=> cis-3-(Carboxy-ethyl)-3,5-cyclo-hexadiene-1,2-diol + NAD+ (R06782, EC 1.14.12.19). Catalysed by 3-phenylpropionate/trans-cinnamate dioxygenase ferredoxin reductase component: Rai3103_09215, Rai3103_14305; 3-phenylpropionate/trans-cinnamate dioxygenase subunit alpha: Rai3103_07630; 3-phenylpropionate/trans-cinnamate dioxygenase ferredoxin component: Rai3103_07610.
* 1-Hydroxymethylnaphthalene => 1-Naphthaldehyde. 1-Hydroxymethylnaphthalene + NAD+ <=> 1-Naphthaldehyde + NADH + H+ (R06917, EC 1.1.1.1). Catalysed by alcohol dehydrogenase, propanol-preferring: Rai3103_03375, Rai3103_10745.
* (2-Naphthyl)methanol => 2-Naphthaldehyde. (2-Naphthyl)methanol + NAD+ <=> 2-Naphthaldehyde + NADH + H+ (R06927, EC 1.1.1.1). Catalysed by alcohol dehydrogenase, propanol-preferring: Rai3103_03375, Rai3103_10745.
* 2-Fluorobenzoate => 6-Fluorocyclohexadiene-cis,cis-1,2-diol-1-carboxylate. 2-Fluorobenzoate + NADH + H+ + Oxygen <=> 6-Fluorocyclohexadiene-cis,cis-1,2-diol-1-carboxylate + NAD+ (R08101, EC 1.14.12.10). Catalysed by benzoate/toluate 1,2-dioxygenase subunit beta: benB; benzoate/toluate 1,2-dioxygenase reductase component: Rai3103_09955.
* 3-Fluorobenzoate => 5-Fluorocyclohexadiene-cis,cis-1,2-diol-1-carboxylate. 3-Fluorobenzoate + NADH + H+ + Oxygen <=> 5-Fluorocyclohexadiene-cis,cis-1,2-diol-1-carboxylate + NAD+ (R08109, EC 1.14.12.10). Catalysed by benzoate/toluate 1,2-dioxygenase subunit beta: benB; benzoate/toluate 1,2-dioxygenase reductase component: Rai3103_09955.
* 4-Fluorobenzoate => 4-Fluorocyclohexadiene-cis,cis-1,2-diol-1-carboxylate. 4-Fluorobenzoate + NADH + H+ + Oxygen <=> 4-Fluorocyclohexadiene-cis,cis-1,2-diol-1-carboxylate + NAD+ (R08110, EC 1.14.12.10). Catalysed by benzoate/toluate 1,2-dioxygenase subunit beta: benB; benzoate/toluate 1,2-dioxygenase reductase component: Rai3103_09955.

This pathway is Degradation of aromatic compounds - Raineyella fluvialis.
KEGG pathway rain01220
Class: Pathway map

Microorganisms are known to be capable of degrading diverse chemical substances including man-made chemicals in the environment that are mostly aromatic compounds. This diagram illustrates combination patterns of reaction modules for biodegradation of aromatic compounds, consisting of three main types of ring dihydroxylation modules, followed by meta- or ortho-cleavage modules, together with an optional preprocessing module for converting methyl group to carboxyl group on the aromatic ring.

Modules complete in this genome:
* Trans-cinnamate degradation, trans-cinnamate => acetyl-CoA (M00545)
* Catechol meta-cleavage, catechol => acetyl-CoA / 4-methylcatechol => propanoyl-CoA (M00569)
